Fatty acid oxidation in Streptococcus agalactiae GB00932
Subsystem of AGORA2 Streptococcus agalactiae GB00932, a genome-scale metabolic model of Streptococcus agalactiae GB00932, version 2.01. It holds 11 reactions and 11 genes.

- Acetyl-CoA + Butanoyl-CoA <=> 3-Oxohexanoyl-CoA + Coenzyme A in the cytosol. acetyl-CoA C-acyltransferase (butanoyl-CoA) (r) (EC 2.3.1.16), encoded by SAG0363_RS119395 or (SAG0363_RS119395 or WP_000796102.1).
- Acetyl-CoA + Hexanoyl-CoA (n-C6:0CoA) <=> 3-Oxooctanoyl-CoA + Coenzyme A in the cytosol. acetyl-CoA C-acyltransferase (hexanoyl-CoA) (r) (EC 2.3.1.16), encoded by SAG0363_RS119395.
- Acetyl-CoA + Octanoyl-CoA (n-C8:0CoA) <=> 3-Oxodecanoyl-CoA + Coenzyme A in the cytosol. acetyl-CoA C-acyltransferase (octanoyl-CoA) (r) (EC 2.3.1.16), encoded by SAG0363_RS119395.
- Acetyl-CoA + Decanoyl-CoA (n-C10:0CoA) <=> 3-Oxododecanoyl-CoA + Coenzyme A in the cytosol. acetyl-CoA C-acyltransferase (decanoyl-CoA) (r) (EC 2.3.1.16), encoded by SAG0363_RS119395.
- Acetyl-CoA + Dodecanoyl-CoA (n-C12:0CoA) <=> 3-Oxotetradecanoyl-CoA + Coenzyme A in the cytosol. acetyl-CoA C-acyltransferase (dodecanoyl-CoA) (r) (EC 2.3.1.16), encoded by SAG0363_RS119395.
- Acetyl-CoA + Tetradecanoyl-CoA (n-C14:0CoA) <=> 3-oxopalmitoyl-CoA(4-) + Coenzyme A in the cytosol. acetyl-CoA C-acyltransferase (tetradecanoyl-CoA) (r) (EC 2.3.1.16), encoded by SAG0363_RS119395.
- acyl carrier protein + Acetyl-CoA <=> Acetyl-ACP + Coenzyme A in the cytosol. Acetyl Coenzyme A Acp Transacylase (EC 2.3.1.38), encoded by (SAG0363_RS118020 or SAG0363_RS115205) and SAG0363_RS118045.
- (S)-3-Hydroxyacyl-CoA + Nicotinamide adenine dinucleotide <=> 3-Oxoacyl-CoA + proton + Nicotinamide adenine dinucleotide - reduced in the cytosol. (3S)-3-Hydroxyacyl-CoA:NAD+ oxidoreductase, encoded by SAG0363_RS111025.
- 3-Hydroxybutanoyl-CoA + Nicotinamide adenine dinucleotide phosphate <=> Acetoacetyl-CoA + 2 proton + Nicotinamide adenine dinucleotide phosphate - reduced in the cytosol. (S)-3-Hydroxybutanoyl-CoA:NADP+ oxidoreductase, encoded by SAG0363_RS111025 or WP_000153119.1.
- acyl carrier protein + Malonyl-CoA <=> Coenzyme A + Malonyl-[acyl-carrier protein] in the cytosol. Malonyl Coenzyme A-Acp Transacylase (EC 2.3.1.85), encoded by WP_001044784.1 or SAG0363_RS118030.
- O2 + Palmitoyl-CoA (n-C16:0CoA) + All-trans-Retinol => Retinyl Palmitate + Coenzyme A + Water in the cytosol. Palmitoyl-CoA:retinol O-acyltransferase, encoded by WP_032455489.1 or SAG0363_RS112260.